Valine, leucine and isoleucine degradation in Pelagerythrobacter marensis
Subsystem of KBase model GCF_001028625.1, a genome-scale metabolic model of Pelagerythrobacter marensis. It holds 26 reactions and 37 genes.
The model file names no subsystems; reactions are grouped by the subsystem or pathway that their identifiers have in BiGG, VMH, KEGG or MetaCyc, so a group may be only a fragment of its pathway.

reaction | equation | compartment | EC | gene rule | PMID
Propanoyl-CoA:carbon-dioxide ligase (ADP-forming) | ATP + Propionyl-CoA + H2CO3 => ADP + Phosphate + H+ + D-methylmalonyl-CoA | cytosol | 6.4.1.3 | AM2010_RS05055 or AM2010_RS05095 | -
Methylmalonyl-CoA epimerase | L-methylmalonyl-CoA <=> D-methylmalonyl-CoA | cytosol | 5.1.99.1 | AM2010_RS05090 | -
(2S,3S)-3-hydroxy-2-methylbutanoyl-CoA:NAD+ oxidoreductase | NAD + 2-methyl-3-hydroxy-butyryl-CoA <=> NADH + H+ + 2-Methylacetoacetyl-CoA | cytosol | 1.1.1.178, 1.1.1.35 | AM2010_RS09220 and AM2010_RS10230 | -
acetyl-CoA:propanoyl-CoA 2-C-acetyltransferase | Acetyl-CoA + Propionyl-CoA <=> CoA + 2-Methylacetoacetyl-CoA | cytosol | 2.3.1.16, 2.3.1.9 | AM2010_RS04755 and AM2010_RS01880 and AM2010_RS13035 and AM2010_RS06630 and AM2010_RS13030 and AM2010_RS13295 and AM2010_RS08175 | -
2-methylpropanoyl-CoA:enzyme N6-(dihydrolipoyl)lysine S-(2-methylpropanoyl)transferase | Dihydrolipoamide + Isobutyryl-CoA <=> CoA + S-(2-Methylpropionyl)-dihydrolipoamide | cytosol | 2.3.1.168 | AM2010_RS05350 and AM2010_RS08395 | -
rxn07431 | Lipoamide + 2-Methyl-1-hydroxypropyl-TPP <=> TPP + S-(2-Methylpropionyl)-dihydrolipoamide | cytosol | 1.2.4.4 | AM2010_RS09730 and AM2010_RS05355 and AM2010_RS05360 | -
rxn07434 | TPP + H+ + 3MOP => CO2 + 2-Methyl-1-hydroxybutyl-TPP | cytosol | 1.2.4.4 | AM2010_RS09730 and AM2010_RS05355 and AM2010_RS05360 | -
rxn07435 | Lipoamide + 2-Methyl-1-hydroxybutyl-TPP <=> TPP + S-(2-Methylbutanoyl)-dihydrolipoamide-E | cytosol | 1.2.4.4 | AM2010_RS09730 and AM2010_RS05355 and AM2010_RS05360 | -
rxn07433 | Lipoamide + 3-Methyl-1-hydroxybutyl-TPP <=> TPP + S-(3-Methylbutanoyl)-dihydrolipoamide-E | cytosol | 1.2.4.4 | AM2010_RS09730 and AM2010_RS05355 and AM2010_RS05360 | -
rxn07430 | TPP + H+ + 3-Methyl-2-oxobutanoate => CO2 + 2-Methyl-1-hydroxypropyl-TPP | cytosol | 1.2.4.4 | AM2010_RS09730 and AM2010_RS05355 and AM2010_RS05360 | -
rxn07432 | TPP + H+ + 4MOP => CO2 + 3-Methyl-1-hydroxybutyl-TPP | cytosol | 1.2.4.4 | AM2010_RS09730 and AM2010_RS05355 and AM2010_RS05360 | -
3-methylbutanoyl-CoA:enzyme N6-(dihydrolipoyl)lysine S-(3-methylbutanoyl)transferase | Dihydrolipoamide + Isovaleryl-CoA <=> CoA + S-(3-Methylbutanoyl)-dihydrolipoamide-E | cytosol | 2.3.1.168 | AM2010_RS05350 and AM2010_RS08395 | -
(S)-2-methylbutanoyl-CoA:enzyme N6-(dihydrolipoyl)lysine S-(2-methylbutanoyl)transferase | Dihydrolipoamide + 2-Methylbutyryl-CoA <=> CoA + S-(2-Methylbutanoyl)-dihydrolipoamide-E | cytosol | 2.3.1.168 | AM2010_RS05350 and AM2010_RS08395 | -
L-Isoleucine:2-oxoglutarate aminotransferase | 2-Oxoglutarate + L-Isoleucine <=> L-Glutamate + 3MOP | cytosol | 2.6.1.42 | AM2010_RS02400 | -
L-Valine:2-oxoglutarate aminotransferase | 2-Oxoglutarate + L-Valine <=> L-Glutamate + 3-Methyl-2-oxobutanoate | cytosol | 2.6.1.42, 2.6.1.6 | AM2010_RS02400 | -
L-Leucine:2-oxoglutarate aminotransferase | 2-Oxoglutarate + L-Leucine <=> L-Glutamate + 4MOP | cytosol | 2.6.1.42, 2.6.1.6, 2.6.1.67 | AM2010_RS02400 | -
L-leucine:NAD+ oxidoreductase(deaminating) | H2O + NAD + L-Leucine <=> NADH + NH3 + H+ + 4MOP | cytosol | 1.4.1.9 | AM2010_RS00585 and AM2010_RS03740 | -
L-Valine:NAD+ oxidoreductase(deaminating) | H2O + NAD + L-Valine <=> NADH + NH3 + H+ + 3-Methyl-2-oxobutanoate | cytosol | 1.4.1.-, 1.4.1.23, 1.4.1.9 | AM2010_RS00585 and AM2010_RS03740 | -
(S)-3-Hydroxyisobutyryl-CoA hydro-lyase | H2O + Methacrylyl-CoA <=> (S)-3-Hydroxyisobutyryl-CoA | cytosol | 4.2.1.17 | AM2010_RS01890 or (AM2010_RS12815 and AM2010_RS08495 and AM2010_RS00365 and AM2010_RS08170 and AM2010_RS12215 and AM2010_RS08485 and AM2010_RS08310 and AM2010_RS09220 and AM2010_RS05085) | -
(S)-3-Hydroxyisobutyryl-CoA hydrolase | H2O + (S)-3-Hydroxyisobutyryl-CoA => CoA + H+ + 3-Hydroxyisobutyrate | cytosol | 3.1.2.4 | AM2010_RS12895 and AM2010_RS12890 | -
(2S,3S)-3-Hydroxy-2-methylbutanoyl-CoA hydro-liase | 2-methyl-3-hydroxy-butyryl-CoA <=> H2O + Tiglyl-CoA | cytosol | 4.2.1.17 | AM2010_RS12815 and AM2010_RS08495 and AM2010_RS00365 and AM2010_RS08170 and AM2010_RS12215 and AM2010_RS08485 and AM2010_RS08310 and AM2010_RS09220 and AM2010_RS05085 | -
Branched-chain acyl-CoA dehydrogenase | FADH2 + Tiglyl-CoA => FAD + H+ + 2-Methylbutyryl-CoA | cytosol | 1.3.99.12 | AM2010_RS12900 | -
3-Methylbutanoyl-CoA:(acceptor) 2,3-oxidoreductase | FADH2 + Dimethylacryloyl-CoA => FAD + H+ + Isovaleryl-CoA | cytosol | 1.3.8.4, 1.3.99.10, 1.3.99.3 | AM2010_RS12545 | -
L-Alanine:3-oxopropanoate aminotransferase | L-Alanine + 3-Oxo-2-methylpropanoate <=> Pyruvate + L-3-Amino-isobutyrate | cytosol | 2.6.1.18 | AM2010_RS09405 | -
(R)-Methylmalonyl-CoA CoA-carbonylmutase | L-methylmalonyl-CoA <=> Succinyl-CoA | cytosol | 5.4.99.2 | AM2010_RS05080 | -
3-Methylcrotonoyl-CoA:carbon-dioxide ligase (ADP-forming) | ATP + H2CO3 + Dimethylacryloyl-CoA <=> ADP + Phosphate + H+ + 3-Methylglutaconyl-CoA | cytosol | 6.4.1.4 | AM2010_RS00775 or AM2010_RS12555 | -

Genes: AM2010_RS09730, AM2010_RS05355, AM2010_RS05360, AM2010_RS12895, AM2010_RS12890, AM2010_RS12900, AM2010_RS05055, AM2010_RS05095, AM2010_RS09220, AM2010_RS10230, AM2010_RS05350, AM2010_RS08395, AM2010_RS02400, AM2010_RS00585, AM2010_RS03740, AM2010_RS01890, AM2010_RS12815, AM2010_RS08495, AM2010_RS00365, AM2010_RS08170, AM2010_RS12215, AM2010_RS08485, AM2010_RS08310, AM2010_RS05085, AM2010_RS05090, AM2010_RS12545, AM2010_RS09405, AM2010_RS05080, AM2010_RS00775, AM2010_RS12555, AM2010_RS04755, AM2010_RS01880, AM2010_RS13035, AM2010_RS06630, AM2010_RS13030, AM2010_RS13295, AM2010_RS08175